pyrimidine deoxyribonucleotides de novo biosynthesis I in an organism or community that the file does not name
Subsystem of filtered-Reactions.tbl (DriesClose/Validation-PaRMMoSaHN), a genome-scale metabolic model of an organism or community that the file does not name. It holds 17 reactions and 2 genes.

- ATP + 2'-Deoxy-5-hydroxymethylcytidine-5'-diphosphate <=> ADP + 2'-Deoxy-5-hydroxymethylcytidine-5'-triphosphate in the cytosol. ATP:2'-deoxy-5-hydroxymethylcytidine-5'-diphosphate phosphotransferase (EC 2.7.4.6), encoded by OCPOBL_24870.
- ATP + UDP <=> ADP + UTP in the cytosol. ATP:UDP phosphotransferase (EC 2.7.4.6), encoded by OCPOBL_24870.
- ATP + GDP <=> ADP + GTP in the cytosol. ATP:GDP phosphotransferase (EC 2.7.4.6), encoded by OCPOBL_24870.
- ATP + NDP <=> ADP + NTP in the cytosol. ATP:nucleoside-diphosphate phosphotransferase (EC 2.7.4.6), encoded by OCPOBL_24870.
- ATP + CDP <=> ADP + CTP in the cytosol. ATP:CDP phosphotransferase (EC 2.7.4.6), encoded by OCPOBL_24870.
- ATP + IDP <=> ADP + ITP in the cytosol. ATP:IDP phosphotransferase (EC 2.7.4.6), encoded by OCPOBL_24870.
- ATP + dTDP <=> ADP + TTP in the cytosol. ATP:dTDP phosphotransferase (EC 2.7.4.6), encoded by OCPOBL_24870.
- ATP + dIDP <=> ADP + dITP in the cytosol. ATP:dIDP phosphotransferase (EC 2.7.4.6), encoded by OCPOBL_24870.
- ATP + dADP <=> ADP + dATP in the cytosol. ATP:dADP phosphotransferase (EC 2.7.4.6), encoded by OCPOBL_24870.
- ATP + dGDP <=> ADP + dGTP in the cytosol. ATP:dGDP phosphotransferase (EC 2.7.4.6), encoded by OCPOBL_24870.
- ATP + dCDP <=> ADP + dCTP in the cytosol. ATP:dCDP phosphotransferase (EC 2.7.4.6), encoded by OCPOBL_24870.
- ATP + dUDP <=> ADP + dUTP in the cytosol. ATP:dUDP phosphotransferase (EC 2.7.4.6), encoded by OCPOBL_24870.
- ADP + trdrd => H2O + dADP + trdox in the cytosol. 2'-Deoxyadenosine 5'-diphosphate:oxidized-thioredoxin 2'-oxidoreductase (EC 1.17.4.1), encoded by OCPOBL_02510.
- H2O + trdox + 2'-Deoxyribonucleoside diphosphate <=> trdrd + Ribonucleoside diphosphate in the cytosol. 2'-Deoxyribonucleoside diphosphate:oxidized-thioredoxin 2'-oxidoreductase (EC 1.17.4.1), encoded by OCPOBL_02510.
- GDP + trdrd => H2O + dGDP + trdox in the cytosol. 2'-Deoxyguanosine 5'-diphosphate:oxidized-thioredoxin 2'-oxidoreductase (EC 1.17.4.1), encoded by OCPOBL_02510.
- UDP + trdrd => H2O + dUDP + trdox in the cytosol. 2'-Deoxyuridine 5'-diphosphate:oxidized-thioredoxin 2'-oxidoreductase (EC 1.17.4.1), encoded by OCPOBL_02510.
- CDP + trdrd => H2O + dCDP + trdox in the cytosol. 2'-Deoxycytidine diphosphate:oxidized-thioredoxin 2'-oxidoreductase (EC 1.17.4.1), encoded by OCPOBL_02510.